Path2Models BMID000000141518: Aminoacyl-tRNA biosynthesis
Organism: Paenibacillus mucilaginosus (strain KNP414)
26 reactions and 40 genes.
The model assigns no subsystems; reactions are grouped by the KEGG pathway of their KEGG reaction, so a group may be only a fragment of its pathway. Arrows are two-way because the pipeline did not curate directions.

- (6S)-5,6,7,8-tetrahydrofolate + N-formylmethionyl-tRNA(fMet) <-> 10-formyltetrahydrofolate(2-) + Met-tRNA(Met) in the intracellular. 10-Formyltetrahydrofolate:L-methionyl-tRNA N-formyltransferase (EC 2.1.2.9), encoded by KNP414_05907. KEGG R03940.
- H(+) + diphosphate(3-) + AMP + Met-tRNA(Met) <-> ATP + L-methionine zwitterion + tRNA(Met) in the intracellular. L-Methionine:tRNAMet ligase (AMP-forming) (EC 6.1.1.10), encoded by KNP414_02631. KEGG R03659.
- H(+) + ATP + L-cysteine zwitterion + tRNA(Cys) <-> diphosphate(3-) + AMP + L-cysteinyl-tRNA(Cys) in the intracellular. L-Cysteine:tRNA(Cys) ligase (AMP-forming) (EC 6.1.1.16), encoded by KNP414_07544. KEGG R03650.
- ATP + L-glutamate + tRNA(Glu) <-> diphosphate(3-) + AMP + L-glutamyl-tRNA(Glu) in the intracellular. L-glutamate:tRNA(Glu) ligase (AMP-forming) (EC 6.1.1.17, 6.1.1.24), encoded by KNP414_07456 or KNP414_07848 or KNP414_07546 or MetaCyc_GJD1_7456_MONOMER. KEGG R05578.
- H2O + ATP + L-glutamine zwitterion + L-glutamyl-tRNA(Glu) <-> 2 H(+) + ADP + L-glutamate + Gln-tRNA(Gln) + phosphate in the intracellular. Glu-tRNA(Gln):L-glutamine amido-ligase(ADP-forming) (EC 6.3.5.7), encoded by KNP414_01023 or KNP414_01024 or KNP414_01025. KEGG R03905.
- H(+) + diphosphate(3-) + AMP + Gln-tRNA(Gln) <-> ATP + L-glutamine zwitterion + tRNA(Gln) in the intracellular. L-Glutamine:tRNA(Gln) ligase (AMP-forming) (EC 6.1.1.18), encoded by KNP414_07764. KEGG R03652.
- H2O + ATP + L-glutamine zwitterion + L-aspartyl-tRNA(Asn) <-> 2 H(+) + ADP + L-glutamate + Asn-tRNA(Asn) + phosphate in the intracellular. Asp-tRNA(Asn):L-glutamine amido-ligase (ADP-forming) (EC 6.3.5.6), encoded by KNP414_01023 or KNP414_01024 or KNP414_01025. KEGG R04212.
- H(+) + diphosphate(3-) + AMP + Asn-tRNA(Asn) <-> L-asparagine zwitterion + ATP + tRNA(Asn) in the intracellular. L-Asparagine:tRNA(Asn) ligase (AMP-forming) (EC 6.1.1.22), encoded by KNP414_04012. KEGG R03648.
- H(+) + ATP + tRNA(Gln) + L-glutamate <-> diphosphate(3-) + AMP + L-glutamyl-tRNA(Glu) in the intracellular. L-Glutamate:tRNA(Gln) ligase (AMP-forming) (EC 6.1.1.24), encoded by KNP414_07546. KEGG R03651.
- H(+) + diphosphate(3-) + AMP + L-isoleucyl-tRNA(Ile) <-> L-isoleucine zwitterion + ATP + tRNA(Ile) in the intracellular. L-Isoleucine:tRNA(Ile) ligase (AMP-forming) (EC 6.1.1.5), encoded by KNP414_04047 or KNP414_06610. KEGG R03656.
- H(+) + diphosphate(3-) + AMP + L-histidyl-tRNA(His) <-> L-histidine zwitterion + ATP + tRNA(His) in the intracellular. L-Histidine:tRNA(His) ligase (AMP-forming) (EC 6.1.1.21), encoded by KNP414_06394 or MetaCyc_GJD1_193_MONOMER or MetaCyc_GJD1_2565_MONOMER. KEGG R03655.
- H(+) + diphosphate(3-) + AMP + L-phenylalanyl-tRNA(Phe) <-> ATP + tRNA(Phe) + L-phenylalanine in the intracellular. L-Phenylalanine:tRNA(Ala) ligase (AMP-forming) (EC 6.1.1.20), encoded by KNP414_06817 or KNP414_06818 or MetaCyc_GJD1_6817_MONOMER. KEGG R03660.
- 2 H(+) + diphosphate(3-) + AMP + Arg-tRNA(Arg) <-> ATP + L-argininium(1+) + tRNA(Arg) in the intracellular. L-Arginine:tRNA(Arg) ligase (AMP-forming) (EC 6.1.1.19), encoded by KNP414_01674 or KNP414_03893 or MetaCyc_GJD1_3893_MONOMER. KEGG R03646.
- H(+) + diphosphate(3-) + AMP + glycyl-tRNA(Gly) <-> glycine + ATP + tRNA(Gly) in the intracellular. glycine:tRNA(Gly) ligase (AMP-forming) (EC 6.1.1.14), encoded by KNP414_03912. KEGG R03654.
- ATP + L-aspartate(1-) + tRNA(Asp) <-> diphosphate(3-) + AMP + L-aspartyl-tRNA(Asn) in the intracellular. L-Aspartate:tRNA(Asp) ligase (AMP-forming) (EC 6.1.1.12, 6.1.1.23), encoded by KNP414_06393. KEGG R05577.
- H(+) + diphosphate(3-) + AMP + L-seryl-tRNA(Ser) <-> ATP + L-serine + tRNA(Ser) in the intracellular. L-Serine:tRNA(Ser) ligase (AMP-forming) (EC 6.1.1.11), encoded by KNP414_00016 or KNP414_00477 or MetaCyc_GJD1_477_MONOMER. KEGG R03662.
- H(+) + ATP + L-serine + tRNA(Sec) <-> diphosphate(3-) + AMP + L-seryl-tRNA(Sec) in the intracellular. L-serine:tRNASec ligase (AMP-forming) (EC 6.1.1.11), encoded by KNP414_00016 or KNP414_00477 or MetaCyc_GJD1_477_MONOMER. KEGG R08218.
- H(+) + diphosphate(3-) + AMP + L-valyl-tRNA(Val) <-> L-valine zwitterion + ATP + tRNA(Val) in the intracellular. L-Valine:tRNAVal ligase (AMP-forming) (EC 6.1.1.9), encoded by KNP414_06457. KEGG R03665.
- H(+) + diphosphate(3-) + AMP + Ala-tRNA(Ala) <-> ATP + L-alanine zwitterion + tRNA(Ala) in the intracellular. L-Alanine:tRNA(Ala) ligase (AMP-forming) (EC 6.1.1.7), encoded by KNP414_06375 or MetaCyc_GJD1_6375_MONOMER. KEGG R03038.
- H(+) + ATP + L-lysinium(1+) + MNXM95609 <-> diphosphate(3-) + AMP + L-lysyl-tRNA(Lys) in the intracellular. L-Lysine:tRNALys ligase (AMP-forming) (EC 6.1.1.6), encoded by KNP414_07560. KEGG R03658.
- H(+) + diphosphate(3-) + AMP + Leu-tRNA(Leu) <-> L-leucine zwitterion + ATP + tRNA(Leu) in the intracellular. L-Leucine:tRNA(Leu) ligase (AMP-forming) (EC 6.1.1.4), encoded by KNP414_04175. KEGG R03657.
- H(+) + diphosphate(3-) + AMP + L-threonyl-tRNA(Thr) <-> L-threonine zwitterion + ATP + tRNA(Thr) in the intracellular. L-Threonine:tRNA(Thr) ligase (AMP-forming) (EC 6.1.1.3), encoded by KNP414_06760 or KNP414_07170. KEGG R03663.
- H(+) + diphosphate(3-) + AMP + L-tryptophyl-tRNA(Trp) <-> ATP + tRNA(Trp) + L-tryptophan zwitterion in the intracellular. L-Tryptophan -tRNA(Trp) ligase (AMP-forming) (EC 6.1.1.2), encoded by KNP414_03647. KEGG R03664.
- H(+) + diphosphate(3-) + AMP + L-tyrosyl-tRNA(Tyr) <-> ATP + L-tyrosine zwitterion + tRNA(Tyr) in the intracellular. L-Tyrosine:tRNA(Tyr) ligase (AMP-forming) (EC 6.1.1.1), encoded by KNP414_03906. KEGG R02918.
- H(+) + diphosphate(3-) + AMP + L-prolyl-tRNA(Pro) <-> L-proline + ATP + tRNA(Pro) in the intracellular. L-proline:tRNA(Pro) ligase (AMP-forming) (EC 6.1.1.15), encoded by KNP414_05778 or KNP414_07757 or MetaCyc_GJD1_1906_MONOMER. KEGG R03661.
- H(+) + phosphate + L-selenocysteinyl-tRNA(Sec) <-> selenophosphate + L-seryl-tRNA(Sec) in the intracellular. selenophosphate:L-seryl-tRNASec selenium transferase (EC 2.9.1.1), no gene assigned. KEGG R08219.

Genes: KNP414_05907, KNP414_07456, KNP414_07848, KNP414_07546, MetaCyc_GJD1_7456_MONOMER, KNP414_04047, KNP414_06610, KNP414_04012, KNP414_06394, MetaCyc_GJD1_193_MONOMER, MetaCyc_GJD1_2565_MONOMER, KNP414_06817, KNP414_06818, MetaCyc_GJD1_6817_MONOMER, KNP414_01674, KNP414_03893, MetaCyc_GJD1_3893_MONOMER, KNP414_07764, KNP414_07544, KNP414_03912, KNP414_06393, KNP414_00016, KNP414_00477, MetaCyc_GJD1_477_MONOMER, KNP414_02631, KNP414_06457, KNP414_06375, MetaCyc_GJD1_6375_MONOMER, KNP414_07560, KNP414_04175, KNP414_06760, KNP414_07170, KNP414_03647, KNP414_03906, KNP414_05778, KNP414_07757, MetaCyc_GJD1_1906_MONOMER, KNP414_01023, KNP414_01024, KNP414_01025